One subsystem of AGORA2 Acinetobacter baumannii AB5711, a genome-scale metabolic model of Acinetobacter baumannii AB5711, version 2.01: 11 reactions and 21 genes.

- 2 Acetyl-CoA <=> Acetoacetyl-CoA + CoA in the cytosol. Acetyl Coenzyme A C-Acetyltransferase (EC 2.3.1.9), encoded by (H021_RS0109090 or H021_RS0117725 or H021_RS0113660 or H021_RS0109135 or H021_RS0108005) or (H021_RS0109135 or H021_RS0113660 or H021_RS0117725 or H021_RS0118890 or H021_RS0109090 or H021_RS0115585 or H021_RS0108005 or H021_RS0118690). Rhea 21039; KEGG R00238; MetaNetX MNXR95194.
- chorismate + L-glutamine => anthranilate + L-glutamate + H+ + Pyruvate in the cytosol. anthranilate synthase (EC 4.1.3.27), encoded by 1116236.3.1472_1.peg or 1116236.3.2227_2.peg. MetaNetX MNXR32743.
- anthranilate + 5-Phospho-alpha-D-ribose 1-diphosphate => Diphosphate + N-(5-Phospho-D-ribosyl)anthranilate in the cytosol. anthranilate phosphoribosyltransferase (EC 2.4.2.18), encoded by 1116236.3.2224_5.peg. MetaNetX MNXR68365.
- N-(5-Phospho-D-ribosyl)anthranilate <=> 1-(2-Carboxyphenylamino)-1-deoxy-D-ribulose 5-phosphate in the cytosol. phosphoribosylanthranilate isomerase (EC 5.3.1.24), encoded by 1116236.3.1681_6.peg. MetaNetX MNXR4422.
- 1-(2-Carboxyphenylamino)-1-deoxy-D-ribulose 5-phosphate + H+ => C-(3-Indolyl)-glycerol 3-phosphate + CO2 + H2O in the cytosol. indole-3-glycerol-phosphate synthase (EC 4.1.1.48), encoded by 1116236.3.2223_9.peg. MetaNetX MNXR3091.
- C-(3-Indolyl)-glycerol 3-phosphate + L-serine => Glyceraldehyde 3-phosphate + H2O + L-tryptophan in the cytosol. tryptophan synthase (indoleglycerol phosphate) (EC 4.2.1.20), encoded by 1116236.3.1682_11.peg or 1116236.3.1688_10.peg. MetaNetX MNXR7565.
- C-(3-Indolyl)-glycerol 3-phosphate <=> Glyceraldehyde 3-phosphate + Indole in the cytosol. (1S,2R)-1-C-(indol-3-yl)glycerol 3-phosphate (EC 4.2.1.20), encoded by H021_RS0109010 and H021_RS0108985. MetaNetX MNXR9546.
- Indole + L-serine => H2O + L-tryptophan in the cytosol. tryptophan synthase (indole) (EC 4.2.1.122, 4.2.1.20), encoded by H021_RS0108985 and H021_RS0109010.
- chorismate + Ammonium => anthranilate + H2O + H+ + Pyruvate in the cytosol. anthranilate synthase 2 (EC 4.1.3.27), encoded by H021_RS0111760 and H021_RS0107850. MetaNetX MNXR81688.
- N-formyl-L-kynurenine + H2O => L-kynurenine + Formate + H+ in the cytosol. N-Formyl-L-Kynurenine Amidohydrolase (EC 3.5.1.9), encoded by H021_RS0119255. Rhea 13012; KEGG R01959; MetaNetX MNXR99596.
- H2O + 3-hydroxy-L-kynurenine => 3-hydroxyanthranilate + L-alanine in the cytosol. 3-Hydroxy-L-Kynurenine Hydrolase (EC 3.7.1.3), encoded by H021_RS0119265. Rhea 25146; KEGG R02668; MetaNetX MNXR100656.

Genes: H021_RS0109090, H021_RS0117725, H021_RS0113660, H021_RS0109135, H021_RS0108005, H021_RS0118890, H021_RS0115585, H021_RS0118690, 1116236.3.2224_5.peg, 1116236.3.1472_1.peg, 1116236.3.2227_2.peg, H021_RS0111760, H021_RS0107850, H021_RS0119255, H021_RS0119265, 1116236.3.2223_9.peg, 1116236.3.1681_6.peg, 1116236.3.1682_11.peg, 1116236.3.1688_10.peg, H021_RS0108985, H021_RS0109010

Subsystem: Tryptophan metabolism